Reactions with no subsystem in Campylobacter concisus (strain 13826) (part 2 of 3)
Subsystem of Path2Models BMID000000141824, a genome-scale metabolic model of Campylobacter concisus (strain 13826). It holds 493 reactions and 304 genes.

reaction | equation | compartment | EC | gene rule | PMID
MNXR64059_i | H(+) + a cis,cis-delta19,37-3-oxo-C56:2-[acp] + NADPH ⇌ a cis,cis-delta19,37-3-hydroxy-C56:2-[acp] + NADP(+) | intracellular | 1.1.1.100 | MetaCyc_GHAC_1635_MONOMER | -
MNXR64065_i | H(+) + a cis,cis-delta15,27-3-oxo-C46:2-[acp] + NADPH ⇌ a cis,cis-delta15,27-3-hydroxyC46:2-[acp] + NADP(+) | intracellular | 1.1.1.100 | MetaCyc_GHAC_1635_MONOMER | -
MNXR64073_i | H(+) + a cis,cis-delta9,27-3-oxo-C46:2-[acp] + NADPH ⇌ a cis,cis-delta9,27-3-hydroxyC46:2-[acp] + NADP(+) | intracellular | 1.1.1.100 | MetaCyc_GHAC_1635_MONOMER | -
MNXR23878_i | H(+) + NADPH + a 3-oxo-myristoyl-[acp] ⇌ NADP(+) + an (3R)-3-hydroxymyristoyl-[acp] | intracellular | 1.1.1.100 | - | -
MNXR23879_i | H2O + a trans tetradec-2-enoyl-[acp] ⇌ an (3R)-3-hydroxymyristoyl-[acp] | intracellular | 4.2.1.59 | MetaCyc_GHAC_1820_MONOMER or MetaCyc_GHAC_2112_MONOMER | -
MNXR64011_i | H(+) + a cis,cis-delta13,31-3-oxo-C50:2-[acp] + NADPH ⇌ a cis,cis-delta13,31-3-hydroxy C50:2-[acp] + NADP(+) | intracellular | 1.1.1.100 | MetaCyc_GHAC_1635_MONOMER | -
MNXR23868_i | H(+) + NADPH + a 3-oxo-octanoyl-[acp] ⇌ a (R)-3-hydroxyoctanoyl-[acp] + NADP(+) | intracellular | 1.1.1.100 | - | -
MNXR20007_i | H2O + a trans oct-2-enoyl-[acp] ⇌ a (R)-3-hydroxyoctanoyl-[acp] | intracellular | 4.2.1.59 | - | -
MNXR64037_i | H(+) + a cis,cis-delta9,21-3-oxo-C40:2-[acp] + NADPH ⇌ a cis,cis-delta9,21-3-hydroxyC40:2-[acp] + NADP(+) | intracellular | 1.1.1.100 | MetaCyc_GHAC_1635_MONOMER | -
MNXR23871_i | H(+) + NADPH + a 3-oxo-decanoyl-[acp] ⇌ NADP(+) + an (R)-3-hydroxydecanoyl-[acp] | intracellular | 1.1.1.100 | - | -
MNXR20342_i | H2O + a trans-Δ2-decenoyl-[acp] ⇌ an (R)-3-hydroxydecanoyl-[acp] | intracellular | 4.2.1.59 | - | -
MNXR64025_i | H(+) + a cis,cis-delta17,35-3-oxo-C54:2-[acp] + NADPH ⇌ a cis,cis-delta17,35-3-hydroxyC54:2-[acp] + NADP(+) | intracellular | 1.1.1.100 | MetaCyc_GHAC_1635_MONOMER | -
MNXR64058_i | H(+) + a cis,cis-delta5,17-3-oxo-C36:2-[acp] + NADPH ⇌ a cis,cis-delta5,17-3-hydroxyC36:2[acp] + NADP(+) | intracellular | 1.1.1.100 | MetaCyc_GHAC_1635_MONOMER | -
MNXR5632_i | H(+) + oxalatosuccinate(3-) + NADPH ⇌ D-threo-isocitrate(3-) + NADP(+) | intracellular | 1.1.1.-, 1.1.1.42 | MetaCyc_GHAC_1078_MONOMER | -
MNXR3074_i | D-threo-isocitrate(3-) ⇌ succinate(2-) + glyoxylate | intracellular | 4.1.3.1 | - | -
MNXR62931_i | H(+) + 2-iminoacetate + H2O ⇌ NH4(+) + glyoxylate | intracellular | 1.4.3.19 | - | -
Cystathionine L-homocysteine-lyase (deaminating) | H2O + cystathionine ⇌ homocysteine zwitterion + NH4(+) + pyruvate | intracellular | 4.4.1.8 | CCC13826_0324 or CCC13826_0327 | -
MNXR24226_i | H(+) + NH4(+) ⇌ NH4(+) | intracellular | - | - | -
MNXR37222_i | 4 H(+) + H2O + 4 porphobilinogen(1-) ⇌ 4 H(+) + 4 NH4(+) + hydroxymethylbilane | intracellular | 2.5.1.61 | MetaCyc_GHAC_872_MONOMER | -
MNXR32575_i | H2O + uroporphyrinogen III(8-) ⇌ hydroxymethylbilane | intracellular | 4.2.1.75 | MetaCyc_GHAC_493_MONOMER or MetaCyc_GHAC_1569_MONOMER | -
N-carbamoyl-L-amino acid amidohydrolase | CO(2) + NH4(+) + an L-amino acid ⇌ N-carbamoyl-L-amino acid + H2O | intracellular | 3.5.1.87 | MetaCyc_GHAC_798_MONOMER | -
R07641 | 2 H(+) + carbamoyl phosphate(2-) + 2 ADP + phosphate ⇌ NH4(+) + 2 ATP + bicarbonate | intracellular | 6.3.4.16, 6.3.5.5 | MetaCyc_GHAC_308_MONOMER or MetaCyc_GHAC_738_MONOMER or MetaCyc_GHAC_1815_MONOMER or MetaCyc_GHAC_2117_MONOMER | -
biotin-carboxyl-carrier-protein:carbon-dioxide ligase (ADP-forming) | ATP + bicarbonate + Holo-[carboxylase] ⇌ Carboxybiotin-carboxyl-carrier protein + ADP + phosphate | intracellular | 6.3.4.14 | CCC13826_2104 or CCC13826_0559 or CCC13826_0941 or CCC13826_2103 | -
Acetyl-CoA:carbon-dioxide ligase (ADP-forming) | acetyl-CoA(4-) + Carboxybiotin-carboxyl-carrier protein ⇌ malonyl-CoA(5-) + Holo-[carboxylase] | intracellular | 6.4.1.2 | CCC13826_0559 or CCC13826_0941 or CCC13826_2103 or CCC13826_2104 | -
MNXR20175_i | H(+) + a carboxylated-biotinylated [BCCP dimer] + ADP + phosphate ⇌ ATP + bicarbonate + a biotinylated [BCCP dimer] | intracellular | 6.3.4.14 | - | -
MNXR61852_i | H(+) + ADP + phosphate + malonyl-CoA ⇌ acetyl-CoA(4-) + ATP + bicarbonate | intracellular | 6.4.1.2 | MetaCyc_GHAC_1839_MONOMER or MetaCyc_GHAC_496_MONOMER or MetaCyc_GHAC_559_MONOMER or MetaCyc_GHAC_1632_MONOMER or MetaCyc_GHAC_1838_MONOMER | -
MNXR6776_i | oxaloacetate + phosphate ⇌ bicarbonate + phosphoenolpyruvate | intracellular | 4.1.1.31 | - | -
Tetrahydrosarcinapterin + Acetyl-CoA <=> 5-Methyl-H4SPT + CoA + CO | 5,6,7,8-tetrahydrosarcinapterin + acetyl-CoA(4-) ⇌ 5-methyltetrahydrosarcinapterin(4-) + CoA + carbon monoxide(1+) | intracellular | 2.3.1.- | CCC13826_0236 | -
MNXR24111_i | CoA + a [pyruvate dehydrogenase E2 protein] N6-S-acetyldihydrolipoyl-L-lysine ⇌ a [pyruvate dehydrogenase E2 protein] N6-dihydrolipoyl-L-lysine + acetyl-CoA(4-) | intracellular | 2.3.1.12 | - | -
MNXR24110_i | H(+) + NADH(2-) + a [pyruvate dehydrogenase E2 protein] N6-lipoyl-L-lysine ⇌ a [pyruvate dehydrogenase E2 protein] N6-dihydrolipoyl-L-lysine + NAD(+) | intracellular | 1.8.1.4 | - | -
MNXR62107_i | H2O + NAD(+) + a primary alcohol ⇌ H(+) + NADH(2-) + alkyl hydroperoxide | intracellular | 1.8.1.- | MetaCyc_GHAC_988_MONOMER | -
MNXR61450_i | [protein]-disulfide + H2O + a primary alcohol ⇌ alkyl hydroperoxide + 2 peptidyl-cysteine | intracellular | 1.11.1.15 | MetaCyc_GHAC_433_MONOMER or MetaCyc_GHAC_1830_MONOMER | -
MNXR63926_i | thioredoxin + alkyl hydroperoxide ⇌ thioredoxin disulfide + H2O + a primary alcohol | intracellular | 1.11.1.15 | MetaCyc_GHAC_323_MONOMER or MetaCyc_GHAC_2017_MONOMER or MetaCyc_GHAC_433_MONOMER or MetaCyc_GHAC_1830_MONOMER | -
O3-acetyl-L-serine:thiosulfate 2-amino-2-carboxyethyltransferase (reducing, L-cysteine-forming) | H(+) + thioredoxin + trioxidosulfanidosulfate(1-) + O-acetyl-L-serine zwitterion ⇌ thioredoxin disulfide + acetate + L-cysteine zwitterion + HSO(3)(-) | intracellular | 2.5.1.47, 2.5.1.49, 4.2.99.8 | CCC13826_0081 or CCC13826_1058 | -
citrate oxaloacetate-lyase (forming acetate from the pro-S carboxymethyl group of citrate) | citrate ⇌ acetate + oxaloacetate | intracellular | 4.1.3.6 | CCC13826_2287 | -
O3-Acetyl-L-serine acetate-lyase (adding hydrogen sulfide) | 2 H(+) + acetate + L-selenocysteine zwitterion ⇌ H(+) + O-acetyl-L-serine zwitterion + hydrogen selenide | intracellular | 2.5.1.47 | MetaCyc_GHAC_82_MONOMER or MetaCyc_GHAC_1254_MONOMER | -
MNXR37177_i | a quinone + (S)-malate ⇌ a quinol + oxaloacetate | intracellular | 1.1.5.4 | MetaCyc_GHAC_434_MONOMER | -
MNXR24160_i | L-cysteine zwitterion + an L-cysteine desulfurase ⇌ L-alanine zwitterion + an [L-cysteine desulfurase]-S-sulfanyl-L-cysteine | intracellular | 2.8.1.7 | MetaCyc_GHAC_145_MONOMER | -
MNXR22265_i | AMP + an L-cysteine desulfurase + a thiocarboxy-adenylated-[ThiS-Protein] ⇌ an [L-cysteine desulfurase]-S-sulfanyl-L-cysteine + a carboxy-adenylated-[ThiS sulfur-carrier protein] | intracellular | - | - | -
MNXR49618_i | an L-cysteine desulfurase + S-sulfanyl-[acceptor] ⇌ an [L-cysteine desulfurase]-S-sulfanyl-L-cysteine + a sulfur acceptor | intracellular | - | MetaCyc_GHAC_145_MONOMER | -
MNXR62633_i | H(+) + L-cysteine zwitterion + a sulfur acceptor ⇌ L-alanine zwitterion + S-sulfanyl-[acceptor] | intracellular | 2.8.1.7 | MetaCyc_GHAC_145_MONOMER | -
MNXR49040_i | H(+) + biotin + 2 5'-deoxyadenosine + 2 L-methionine zwitterion + an unsulfurated sulfur acceptor ⇌ dethiobiotin(1-) + 2 S-adenosyl-L-methionine + S-sulfanyl-[acceptor] | intracellular | 2.8.1.6 | MetaCyc_GHAC_1884_MONOMER | -
MNXR49860_i | H(+) + S-adenosyl-L-homocysteine + 5'-deoxyadenosine + L-methionine zwitterion + an unsulfurated sulfur acceptor + 2-methylthio-N-6-isopentyl adenosine-37 tRNA ⇌ 2 S-adenosyl-L-methionine + N-6-isopentyl adenosine-37 tRNA + S-sulfanyl-[acceptor] | intracellular | 2.8.1.- | MetaCyc_GHAC_595_MONOMER or MetaCyc_GHAC_1228_MONOMER | -
MNXR19361_i | H(+) + S-adenosyl-L-homocysteine + a protein L-β-isoaspartate α-methyl ester ⇌ S-adenosyl-L-methionine + a [protein]-L-β-isoaspartate | intracellular | 2.1.1.77 | MetaCyc_GHAC_300_MONOMER or MetaCyc_GHAC_2046_MONOMER | -
MNXR61903_i | S-adenosyl-L-methionine + peptidyl-glutamate ⇌ a protein-L-glutamate--O5-methyl-ester + S-adenosyl-L-homocysteine | intracellular | 2.1.1.80 | MetaCyc_GHAC_844_MONOMER | -
MNXR62022_i | methanol + peptidyl-glutamate ⇌ a protein-L-glutamate--O5-methyl-ester + H2O | intracellular | 3.1.1.61 | MetaCyc_GHAC_630_MONOMER | -
MNXR24277_i | S-adenosyl-L-homocysteine + a methylated ribosomal protein L11 ⇌ S-adenosyl-L-methionine + a non-methylated ribosomal protein L11 | intracellular | - | MetaCyc_GHAC_442_MONOMER or MetaCyc_GHAC_1519_MONOMER | -
MNXR57541_i | H(+) + S-adenosyl-L-homocysteine + N1-methylguanine9 in tRNA ⇌ guanine9 in tRNA + S-adenosyl-L-methionine | intracellular | 2.1.1.221 | MetaCyc_GHAC_1196_MONOMER or MetaCyc_GHAC_1430_MONOMER | -
MNXR57540_i | H(+) + S-adenosyl-L-homocysteine + N1-methylguanine37 in tRNA ⇌ guanine37 in tRNA + S-adenosyl-L-methionine | intracellular | 2.1.1.228 | MetaCyc_GHAC_1196_MONOMER or MetaCyc_GHAC_1430_MONOMER | -
S-adenosyl-L-methionine:fluoride adenosyltransferase | 5'-deoxy-5'-fluoroadenosine + L-methionine zwitterion ⇌ S-adenosyl-L-methionine + fluoride | intracellular | 2.5.1.63 | - | -
MNXR1632_i | H(+) + S-adenosyl-L-homocysteine + ubiquinol-8 ⇌ S-adenosyl-L-methionine + 3-demethylubiquinol-8 | intracellular | 2.1.1.64 | - | -
MNXR57577_i | 3 H(+) + 5'-deoxyadenosine + formate + L-methionine zwitterion + 4-amino-2-methyl-5-phosphonatomethylpyrimidine(2-) + carbon monoxide ⇌ S-adenosyl-L-methionine + 5-amino-1-(5-phosphonato-D-ribosyl)imidazol-3-ium | intracellular | 4.1.99.17 | MetaCyc_GHAC_719_MONOMER | -
S-adenosyl-L-methionine:tRNA 5-methylaminomethyl-2-thiouridine methyltransferase | H(+) + S-adenosyl-L-homocysteine + tRNA containing 5-methylaminomethyl-2-thiouridylate ⇌ S-adenosyl-L-methionine + a tRNA containing 5-aminomethyl-2-thiouridine | intracellular | 2.1.1.61 | MetaCyc_GHAC_1439_MONOMER | -
MNXR64212_i | H(+) + S-adenosyl-L-homocysteine + a tRNA containing 5-methyluridine54 ⇌ S-adenosyl-L-methionine + a tRNA uridine54 | intracellular | 2.1.1.35 | MetaCyc_GHAC_1168_MONOMER or MetaCyc_GHAC_1407_MONOMER | -
MNXR49698_i | S-adenosyl-L-homocysteine + a methylated methyl acceptor ⇌ S-adenosyl-L-methionine + a demethylated methyl acceptor | intracellular | 2.1.1.- | - | -
R02961 | H(+) + DNA-6-Methyl-Amino-Purines + S-adenosyl-L-homocysteine ⇌ DNA-Adenines + S-adenosyl-L-methionine | intracellular | 2.1.1.72 | MetaCyc_GHAC_1176_MONOMER | -
MNXR20781_i | S-adenosyl-L-methionine + an inactive ribonucleoside triphosphate reductase ⇌ an active ribonucleoside triphosphate reductase + 5'-deoxyadenosine + L-methionine zwitterion | intracellular | 1.97.1.- | MetaCyc_GHAC_2094_MONOMER | -
MNXR61744_i | H2O + a protein with N-terminal methionine ⇌ L-methionine zwitterion + a peptide | intracellular | 3.4.11.18 | MetaCyc_GHAC_1973_MONOMER | -
MNXR63596_i | thioredoxin + a protein-L-methionine-(S)-S-oxide ⇌ thioredoxin disulfide + H2O + L-methionine zwitterion | intracellular | 1.8.4.11 | MetaCyc_GHAC_830_MONOMER or MetaCyc_GHAC_1630_MONOMER | -
MNXR61474_i | thioredoxin + a protein-L-methionine-(R)-S-oxide ⇌ thioredoxin disulfide + H2O + L-methionine zwitterion | intracellular | 1.8.4.12 | MetaCyc_GHAC_830_MONOMER or MetaCyc_GHAC_1630_MONOMER | -
MNXR24120_i | 2 H(+) + an epoxyqueuosine34 in tRNA + adenine + L-methionine zwitterion ⇌ a 7-aminomethyl-7-deazaguanosine34 in tRNA + S-adenosyl-L-methionine | intracellular | 2.4.99.17 | MetaCyc_GHAC_1996_MONOMER | -
MNXR63854_i | 7-ammoniomethyl-7-deazaguanine + a guanine34 in tRNA ⇌ a 7-aminomethyl-7-deazaguanosine34 in tRNA + guanine | intracellular | 2.4.2.29 | MetaCyc_GHAC_929_MONOMER | -
MNXR62085_i | H(+) + queuine + a guanine34 in tRNA ⇌ guanine + queuosine at position 34 of a tRNA | intracellular | 2.4.2.29 | MetaCyc_GHAC_929_MONOMER | -
MNXR49556_i | an epoxyqueuosine34 in tRNA ⇌ queuosine at position 34 of a tRNA | intracellular | - | - | -
MNXR64198_i | thioredoxin ⇌ thioredoxin disulfide + 2 e(-) | intracellular | - | - | -
2'-Deoxyribonucleoside diphosphate:oxidized-thioredoxin 2'-oxidoreductase | thioredoxin + ribonucleoside diphosphate ⇌ thioredoxin disulfide + H2O + 2'-deoxyribonucleoside diphosphate | intracellular | 1.17.4.1 | MetaCyc_GHAC_303_MONOMER or MetaCyc_GHAC_2043_MONOMER or MetaCyc_GHAC_2098_MONOMER | -
2'-Deoxyribonucleoside triphosphate:oxydized-thioredoxin 2'-oxidoreductase | thioredoxin + ribonucleoside triphosphate ⇌ thioredoxin disulfide + H2O + 2'-deoxyribonucleoside triphosphate | intracellular | 1.17.4.2 | MetaCyc_GHAC_2096_MONOMER | -
Deoxynucleoside triphosphate:DNA deoxynucleotidyltransferase | 2'-deoxyribonucleoside triphosphate + DNA ⇌ diphosphate(3-) + DNA | intracellular | 2.7.7.31, 2.7.7.49, 2.7.7.7 | MetaCyc_GHAC_948_MONOMER or MetaCyc_GHAC_1344_MONOMER or MetaCyc_GHAC_1371_MONOMER or MetaCyc_GHAC_1391_MONOMER or MetaCyc_GHAC_1448_MONOMER or MetaCyc_GHAC_3_MONOMER or MetaCyc_GHAC_485_MONOMER or MetaCyc_GHAC_1214_MONOMER | -
MNXR61655_i | H2O + a RNA-DNA hybrid ⇌ DNA + a nucleoside monophosphate | intracellular | 3.1.26.4 | MetaCyc_GHAC_1997_MONOMER | -
MNXR38002_i | a tRNA precursor with a short 3' extension ⇌ an uncharged tRNA + a nucleoside monophosphate | intracellular | 3.1.13.5 | - | -
MNXR24308_i | a tRNA precursor with a 5' extension ⇌ a single-stranded RNA + an uncharged tRNA | intracellular | 3.1.26.5 | - | -
MNXR19665_i | a tRNA precursor with a 5' extension and a short 3' extension ⇌ a single-stranded RNA + a tRNA precursor with a short 3' extension | intracellular | 3.1.26.5 | MetaCyc_GHAC_818_MONOMER | -
MNXR38000_i | ribonucleoside diphosphate + an uncharged tRNA ⇌ a tRNA precursor with a short 3' extension + phosphate | intracellular | 2.7.7.56 | MetaCyc_GHAC_1296_MONOMER | -
MNXR37944_i | a tRNA precursor with a 5' extension and a long 3' trailer ⇌ a tRNA precursor with a 5' extension + a nucleoside monophosphate | intracellular | 3.1.13.1 | MetaCyc_GHAC_1390_MONOMER | -
MNXR37999_i | ribonucleoside diphosphate + a tRNA precursor with a 5' extension ⇌ a tRNA precursor with a 5' extension and a short 3' extension + phosphate | intracellular | 2.7.7.56 | MetaCyc_GHAC_1296_MONOMER | -
MNXR37998_i | a tRNA precursor with a 5' extension and a long 3' trailer ⇌ a tRNA precursor with a 5' extension and a short 3' extension + a nucleoside monophosphate | intracellular | 3.1.13.1 | MetaCyc_GHAC_1564_MONOMER | -
MNXR24313_i | a polycistronic tRNA precursor ⇌ a tRNA precursor with a 5' extension and a short 3' extension + a polycistronic tRNA precursor | intracellular | 3.1.26.12 | - | -
MNXR38001_i | a tRNA precursor with a 5' extension and a short 3' extension ⇌ a tRNA precursor with a 5' extension + a nucleoside monophosphate | intracellular | 3.1.13.5 | - | -
MNXR61637_i | H2O + single-stranded DNA ⇌ a single-stranded oligodeoxyribonucleotide + a nucleoside monophosphate | intracellular | 3.1.11.6 | MetaCyc_GHAC_1594_MONOMER | -
MNXR36846_i | DNA ⇌ DNA + a nucleoside monophosphate | intracellular | 3.1.11.2 | MetaCyc_GHAC_56_MONOMER | -
5'-ribonucleotide phosphohydrolase | H2O + a nucleoside monophosphate ⇌ ribonucleoside + phosphate | intracellular | 3.1.3.31, 3.1.3.5 | MetaCyc_GHAC_583_MONOMER or MetaCyc_GHAC_1571_MONOMER | -
MNXR61938_i | DNA + NAD(+) + (deoxynucleotides)(m) ⇌ AMP + beta-nicotinamide D-ribonucleotide + (deoxynucleotides)(m) | intracellular | 6.5.1.2 | MetaCyc_GHAC_1542_MONOMER or MetaCyc_GHAC_1368_MONOMER | -
MNXR61937_i | diphosphate(3-) + AMP + deoxyribonucleotide ⇌ deoxyribonucleotide + ATP + (deoxynucleotides)(m) | intracellular | 6.5.1.1 | MetaCyc_GHAC_1542_MONOMER | -
MNXR36856_i | ATP + DNA ⇌ ADP + a double stranded DNA with 5'-terminal phosphate + phosphate | intracellular | 3.1.21.3 | MetaCyc_GHAC_1174_MONOMER | -
MNXR24306_i | a polycistronic tRNA precursor ⇌ a polycistronic tRNA precursor + a tRNA precursor with a 5' extension and a long 3' trailer | intracellular | 3.1.26.12 | - | -
MNXR14612_i | diphosphate(3-) + RNA ⇌ RNA + ribonucleoside triphosphate | intracellular | 2.7.7.48, 2.7.7.6 | MetaCyc_GHAC_697_MONOMER or MetaCyc_GHAC_178_MONOMER or MetaCyc_GHAC_179_MONOMER or MetaCyc_GHAC_698_MONOMER or MetaCyc_GHAC_1577_MONOMER or MetaCyc_GHAC_1739_MONOMER or MetaCyc_GHAC_1968_MONOMER | -
MNXR17217_i | RNA + ribonucleoside diphosphate ⇌ RNA + phosphate | intracellular | 2.7.7.56, 2.7.7.8 | MetaCyc_GHAC_1296_MONOMER or MetaCyc_GHAC_1564_MONOMER or MetaCyc_GHAC_488_MONOMER | -
ATP:nucleoside-diphosphate phosphotransferase | H(+) + ATP + ribonucleoside diphosphate ⇌ ribonucleoside triphosphate + ADP | intracellular | 2.7.4.6 | MetaCyc_GHAC_438_MONOMER or MetaCyc_GHAC_993_MONOMER | -
NTP phosphohydrolase | H2O + ribonucleoside triphosphate ⇌ 2 H(+) + ribonucleoside diphosphate + phosphate | intracellular | 3.6.1.15, 3.6.4.13 | MetaCyc_GHAC_749_MONOMER | -
MNXR63196_i | 2 H(+) + diphosphate(3-) + AMP + a [tRNAIle2]-2-lysidine34 ⇌ a [tRNAIle2]-cytidine34 + ATP + L-lysinium(1+) | intracellular | 6.3.4.19 | MetaCyc_GHAC_579_MONOMER | -
MNXR63935_i | Dimethylallyl diphosphate + polynucleotide ⇌ diphosphate(3-) + a tRNA containing N6-dimethylallyladenosine | intracellular | 2.5.1.75 | MetaCyc_GHAC_143_MONOMER | -
MNXR63860_i | H(+) + MoO2-molybdopterin cofactor + GTP ⇌ diphosphate(3-) + Mo(VI)-molybdopterin guanine dinucleotide | intracellular | 2.7.7.77 | MetaCyc_GHAC_553_MONOMER | -
MNXR62071_i | ATP + messenger RNA ⇌ diphosphate(3-) + messenger RNA | intracellular | 2.7.7.19 | MetaCyc_GHAC_1296_MONOMER | -
MNXR63932_i | H(+) + a 1,2-diacylglycerol-3-phosphate + CTP(3-) ⇌ diphosphate(3-) + a CDP-2,3,4-saturated-diacylglycerol | intracellular | 2.7.7.41 | MetaCyc_GHAC_1499_MONOMER | -
MNXR55347_i | diphosphate(3-) + AMP + α-linolenoyl-CoA ⇌ CoA + ATP + alpha-linolenate | intracellular | 6.2.1.3 | MetaCyc_GHAC_1761_MONOMER | -
MNXR61858_i | diphosphate(3-) + AMP + a 2,3,4-saturated fatty acyl CoA ⇌ CoA + ATP + a 2,3,4-saturated fatty acid | intracellular | 6.2.1.3 | MetaCyc_GHAC_1761_MONOMER | -
MNXR62726_i | diphosphate(3-) + AMP + eicosapentaenoyl-CoA ⇌ CoA + all-cis-5,8,11,14,17-icosapentaenoate + ATP | intracellular | 6.2.1.3 | MetaCyc_GHAC_1761_MONOMER | -
MNXR1994_i | caprate + CoA + ATP ⇌ diphosphate(3-) + AMP + decanoyl-CoA | intracellular | 6.2.1.3 | - | -
RXN66-483 | a 2-methyl branched 2,3,4-saturated fatty acid: + CoA + ATP ⇌ a 2-methyl branched 2,3,4-saturated fatty acyl-CoA: + diphosphate(3-) + AMP | intracellular | - | - | -
MNXR2015_i | diphosphate(3-) + AMP + linoleoyl-CoA(4-) ⇌ CoA + linoleate + ATP | intracellular | 6.2.1.3 | MetaCyc_GHAC_1761_MONOMER | -
MNXR22988_i | diphosphate(3-) + AMP + acyl-CoA ⇌ CoA + ATP + oleate | intracellular | 6.2.1.3 | MetaCyc_GHAC_1761_MONOMER | -
MNXR2010_i | diphosphate(3-) + AMP + oleoyl-CoA(4-) ⇌ CoA + ATP + oleate | intracellular | 6.2.1.3 | MetaCyc_GHAC_1761_MONOMER | -
diphosphate phosphohydrolase | H(+) + 2 phosphate ⇌ diphosphate(3-) + H2O | intracellular | 3.6.1.1 | MetaCyc_GHAC_1412_MONOMER | -
MNXR55353_i | diphosphate(3-) + (Z)-15-tetracosenoyl-CoA + AMP ⇌ CoA + ATP + nervonate | intracellular | 6.2.1.3 | MetaCyc_GHAC_1761_MONOMER | -
MNXR20176_i | a biotinylated [BCCP monomer] + diphosphate(3-) + AMP ⇌ a [biotin-carboxyl-carrier protein monomer] + ATP + biotin | intracellular | 6.3.4.15 | MetaCyc_GHAC_464_MONOMER | -
MNXR2041_i | diphosphate(3-) + AMP + octanoyl-CoA(4-) ⇌ CoA + ATP + octanoate | intracellular | 6.2.1.2, 6.2.1.3 | - | -
MNXR64146_i | diphosphate(3-) + AMP + a (R)-2-hydroxy straight chain 2,3,4-saturated fatty acyl CoA ⇌ CoA + ATP + a (R)-2-hydroxy straight chain 2,3,4-saturated fatty acid | intracellular | 6.2.1.- | - | -
MNXR64149_i | diphosphate(3-) + AMP + a straight chain 2,3,4-saturated fatty acyl CoA ⇌ CoA + ATP + a straight chain 2,3,4-saturated fatty acid | intracellular | 6.2.1.- | - | -
RXN66-480 | phytenate: C20H37O2 + ATP + CoA ⇌ phytenoyl-CoA: C41H68N7O17P3S + AMP + diphosphate(3-) | intracellular | - | MetaCyc_GHAC_1761_MONOMER | -
RXN66-484 | pristanate + CoA + ATP ⇌ pristanoyl-CoA + diphosphate(3-) + AMP | intracellular | - | - | -
MNXR22341_i | diphosphate(3-) + AMP + 3-[(3aS,4S,7aS)-7a-methyl-1,5-dioxo-octahydro-1H-inden-4-yl]propanoyl-CoA ⇌ CoA + ATP + 9,17-dioxo-1,2,3,4,10,19-hexanorandrostan-5-oate | intracellular | 6.2.1.3 | MetaCyc_GHAC_1761_MONOMER | -
MNXR62670_i | 2 H(+) + 3-oxocholest-4-en-26-oate + CoA + ATP ⇌ diphosphate(3-) + AMP + 3-oxocholest-4-en-26-oyl-CoA | intracellular | 6.2.1.3 | MetaCyc_GHAC_1761_MONOMER | -
MNXR63392_i | Dimethylallyl diphosphate + 3-methyl-1-(2,4,6-trihydroxyphenyl)butan-1-one ⇌ H(+) + 4-prenylphlorisovalerophenone + diphosphate(3-) | intracellular | 2.5.1.- | MetaCyc_GHAC_141_MONOMER | -
MNXR63391_i | diphosphate(3-) + diprenylphlorisovalerophenone ⇌ 4-prenylphlorisovalerophenone + Dimethylallyl diphosphate | intracellular | 2.5.1.- | MetaCyc_GHAC_141_MONOMER | -
MNXR63394_i | diphosphate(3-) + diprenylphlorisobutyrophenone ⇌ 4-prenylphlorisobutyrophenone + Dimethylallyl diphosphate | intracellular | 2.5.1.- | MetaCyc_GHAC_141_MONOMER | -
MNXR20784_i | H(+) + canavaninosuccinate + diphosphate(3-) + AMP ⇌ O-ureidohomoserine + ATP + L-aspartate(1-) | intracellular | 6.3.4.5 | MetaCyc_GHAC_1000_MONOMER or MetaCyc_GHAC_1225_MONOMER | -
MNXR36924_i | an L-amino acid + L-aspartate(1-) ⇌ a dipetide with aspartate at N-terminal + H2O | intracellular | 3.4.13.21 | MetaCyc_GHAC_363_MONOMER or MetaCyc_GHAC_1825_MONOMER | -
MNXR63945_i | H(+) + diphosphate(3-) + GTP ⇌ H(+) + guanosine 3'-diphosphate 5'-triphosphate + H2O | intracellular | 3.1.7.2 | MetaCyc_GHAC_1576_MONOMER | -
MNXR24304_i | diphosphate(3-) + AMP + MONOMER0-4166 + phosphate ⇌ carbamoyl phosphate(2-) + EG10487-MONOMER + ATP | intracellular | 2.1.3.- | MetaCyc_GHAC_1091_MONOMER | -
MNXR61742_i | protein polypeptide chain ⇌ a peptide | intracellular | 3.4.11.15, 3.4.11.20, 3.4.11.21, 3.4.11.3, 3.4.11.6, 3.4.18.1, 3.4.21.-, 3.4.21.1, 3.4.21.10, 3.4.21.100, 3.4.21.102, 3.4.21.103, 3.4.21.106, 3.4.21.107, 3.4.21.108, 3.4.21.109, 3.4.21.112, 3.4.21.117, 3.4.21.118, 3.4.21.12, 3.4.21.19, 3.4.21.2, 3.4.21.20, 3.4.21.25, 3.4.21.26, 3.4.21.3, 3.4.21.34, 3.4.21.35, 3.4.21.36, 3.4.21.37, 3.4.21.39, 3.4.21.4, 3.4.21.48, 3.4.21.49, 3.4.21.50, 3.4.21.53, 3.4.21.57, 3.4.21.59, 3.4.21.61, 3.4.21.62, 3.4.21.63, 3.4.21.64, 3.4.21.65, 3.4.21.66, 3.4.21.67, 3.4.21.70, 3.4.21.71, 3.4.21.76, 3.4.21.78, 3.4.21.79, 3.4.21.80, 3.4.21.81, 3.4.21.82, 3.4.21.90, 3.4.21.91, 3.4.21.92, 3.4.21.93, 3.4.21.94, 3.4.21.96, 3.4.21.97, 3.4.21.99, 3.4.22.1, 3.4.22.10, 3.4.22.15, 3.4.22.16, 3.4.22.2, 3.4.22.25, 3.4.22.27, 3.4.22.3, 3.4.22.30, 3.4.22.31, 3.4.22.32, 3.4.22.33, 3.4.22.34, 3.4.22.35, 3.4.22.37, 3.4.22.38, 3.4.22.39, 3.4.22.41, 3.4.22.42, 3.4.22.43, 3.4.22.44, 3.4.22.46, 3.4.22.47, 3.4.22.48, 3.4.22.50, 3.4.22.51, 3.4.22.52, 3.4.22.6, 3.4.22.67, 3.4.22.7, 3.4.22.8, 3.4.23.1, 3.4.23.12, 3.4.23.16, 3.4.23.18, 3.4.23.19, 3.4.23.2, 3.4.23.20, 3.4.23.21, 3.4.23.22, 3.4.23.23, 3.4.23.24, 3.4.23.25, 3.4.23.26, 3.4.23.28, 3.4.23.29, 3.4.23.3, 3.4.23.30, 3.4.23.31, 3.4.23.32, 3.4.23.34, 3.4.23.40, 3.4.23.41, 3.4.23.42, 3.4.23.44, 3.4.23.47, 3.4.23.49, 3.4.23.5, 3.4.24.1, 3.4.24.11, 3.4.24.12, 3.4.24.15, 3.4.24.17, 3.4.24.18, 3.4.24.20, 3.4.24.21, 3.4.24.22, 3.4.24.23, 3.4.24.24, 3.4.24.25, 3.4.24.26, 3.4.24.27, 3.4.24.28, 3.4.24.29, 3.4.24.30, 3.4.24.31, 3.4.24.33, 3.4.24.34, 3.4.24.35, 3.4.24.36, 3.4.24.37, 3.4.24.38, 3.4.24.39, 3.4.24.40, 3.4.24.41, 3.4.24.42, 3.4.24.43, 3.4.24.44, 3.4.24.45, 3.4.24.46, 3.4.24.47, 3.4.24.48, 3.4.24.49, 3.4.24.50, 3.4.24.51, 3.4.24.52, 3.4.24.53, 3.4.24.54, 3.4.24.6, 3.4.24.60, 3.4.24.61, 3.4.24.62, 3.4.24.63, 3.4.24.65, 3.4.24.66, 3.4.24.67, 3.4.24.69, 3.4.24.72, 3.4.24.73, 3.4.24.74, 3.4.24.78, 3.4.24.81, 3.4.24.83, 3.4.24.85, 3.4.25.1, 5.3.4.1 | MetaCyc_GHAC_1070_MONOMER or MetaCyc_GHAC_881_MONOMER or MetaCyc_GHAC_857_MONOMER or MetaCyc_GHAC_1431_MONOMER or MetaCyc_GHAC_1948_MONOMER or MetaCyc_GHAC_75_MONOMER or MetaCyc_GHAC_1769_MONOMER | -
MNXR61807_i | H2O + protein polypeptide chain ⇌ a peptide | intracellular | 3.4.24.-, 3.4.24.55, 3.4.24.76, 3.4.24.77 | MetaCyc_GHAC_881_MONOMER | -
MNXR61783_i | oligopeptide ⇌ a peptide | intracellular | 3.4.21.83, 3.4.24.16, 3.4.24.70 | MetaCyc_GHAC_881_MONOMER | -
MNXR61739_i | H2O + a peptide ⇌ an L-amino acid + a peptide | intracellular | 3.4.11.1, 3.4.11.14, 3.4.11.16, 3.4.11.9, 3.4.16.5, 3.4.17.1, 3.4.17.18, 3.4.17.19 | MetaCyc_GHAC_613_MONOMER or MetaCyc_GHAC_1602_MONOMER | -
MNXR61746_i | H2O + tripeptide ⇌ an L-amino acid + dipeptide | intracellular | 3.4.11.4 | MetaCyc_GHAC_365_MONOMER or MetaCyc_GHAC_802_MONOMER | -
MNXR37938_i | aspartate(1-) + an L-amino acid ⇌ β-aspartyl dipeptide + H2O | intracellular | 3.4.19.- | MetaCyc_GHAC_182_MONOMER | -
MNXR36926_i | L-proline + an L-amino acid ⇌ a dipeptide with proline at carboxy terminal + H2O | intracellular | 3.4.13.9 | MetaCyc_GHAC_369_MONOMER | -
MNXR61809_i | H2O + a O-sialoglycoprotein ⇌ a peptide | intracellular | 3.4.24.57 | MetaCyc_GHAC_501_MONOMER | -
MNXR61786_i | H2O + a peptide with a leader sequence ⇌ a leader sequence + a peptide | intracellular | 3.4.21.89 | MetaCyc_GHAC_620_MONOMER | -
MNXR49832_i | L-cysteine zwitterion + a [ThiI sulfur-carrier protein]-L-cysteine ⇌ a [ThiI sulfur-carrier protein]-S-sulfanylcysteine + L-alanine zwitterion | intracellular | 2.8.1.7 | MetaCyc_GHAC_145_MONOMER | -
MNXR24016_i | a ThiI sulfur-carrier protein + AMP + a thiocarboxy-adenylated-[ThiS-Protein] ⇌ a [ThiI sulfur-carrier protein]-S-sulfanylcysteine + a carboxy-adenylated-[ThiS sulfur-carrier protein] | intracellular | - | - | -
MNXR61487_i | a DNA containing 6-O-methylguanine + peptidyl-cysteine ⇌ DNA (without 6-O-methylguanine) + a protein-S-methyl-L-cysteine | intracellular | 2.1.1.63 | MetaCyc_GHAC_1173_MONOMER | -
MNXR23934_i | H(+) + NADH(2-) + a trans-octadec-2-enoyl-[acp] ⇌ a stearoyl-[acp] + NAD(+) | intracellular | 1.3.1.9 | - | -
pyruvate:NAD+ 2-oxidoreductase (CoA-acetylating) | CoA + pyruvate + NAD(+) ⇌ NADH(2-) + CO(2) + acetyl-CoA(4-) | intracellular | 1.2.1.-, 1.2.1.51, 1.2.4.1, 1.8.1.4, 2.3.1.12 | MetaCyc_GHAC_1237_MONOMER | -
MNXR61851_i | CoA + acetoacetyl-CoA ⇌ 2 acetyl-CoA(4-) | intracellular | 2.3.1.9 | - | -
MNXR63875_i | a biotinylated [BCCP dimer] + malonyl-CoA ⇌ a carboxylated-biotinylated [BCCP dimer] + acetyl-CoA(4-) | intracellular | 6.4.1.2 | MetaCyc_GHAC_496_MONOMER or MetaCyc_GHAC_559_MONOMER or MetaCyc_GHAC_1632_MONOMER or MetaCyc_GHAC_1838_MONOMER | -
MNXR22346_i | H2O + 3-[(3aS,4S,5R,7aS)-5-hydroxy-7a-methyl-1-oxo-octahydro-1H-inden-4-yl]-3-oxopropanoyl-CoA ⇌ H(+) + 3-[(3aS,4S,5R,7aS)-5-hydroxy-7a-methyl-1-oxo-octahydro-1H-indene-4-carboxylate + acetyl-CoA(4-) | intracellular | 3.1.2.- | - | -
MNXR61853_i | CoA + a [methyl-Co(III) corrinoid Fe-S protein] + carbon monoxide ⇌ acetyl-CoA(4-) + a [Co(I) corrinoid Fe-S protein] | intracellular | 2.3.1.169 | - | -
MNXR20546_i | 5-methyltetrahydrofolate(2-) + a [Co(I) corrinoid Fe-S protein] ⇌ (6S)-5,6,7,8-tetrahydrofolate + a [methyl-Co(III) corrinoid Fe-S protein] | intracellular | 2.1.1.258 | - | -
MNXR62026_i | (6S)-5,6,7,8-tetrahydrofolate + N-formylmethionyl-tRNA(fMet) ⇌ 10-formyltetrahydrofolate(2-) + L-methionyl-tRNA(fMet) | intracellular | 2.1.2.9 | MetaCyc_GHAC_347_MONOMER or MetaCyc_GHAC_462_MONOMER or MetaCyc_GHAC_531_MONOMER | -
MNXR20390_i | a [glycine-cleavage complex H protein] N6-aminomethyldihydrolipoyl-L-lysine + (6S)-5,6,7,8-tetrahydrofolate ⇌ a [glycine-cleavage complex H protein] N6-dihydrolipoyl-L-lysine + NH4(+) + (6R)-5,10-methylenetetrahydrofolate | intracellular | 2.1.2.10 | - | -
MNXR23378_i | H(+) + NADH(2-) + a [glycine-cleavage complex H protein] N6-lipoyl-L-lysine ⇌ a [glycine-cleavage complex H protein] N6-dihydrolipoyl-L-lysine + NAD(+) | intracellular | 1.8.1.4 | - | -
MNXR23091_i | 2 H2O + L-1-piperideine-6-carboxylate + NAD(+) ⇌ H(+) + NADH(2-) + L-2-aminoadipate | intracellular | 1.2.1.- | MetaCyc_GHAC_963_MONOMER | -
MNXR22349_i | NADH(2-) + H2O ⇌ (6R)-6beta-hydroxy-1,4,5,6-tetrahydronicotinamide adenine dinucleotide | intracellular | - | - | -
MNXR22348_i | NADH(2-) + H2O ⇌ (6S)-6beta-hydroxy-1,4,5,6-tetrahydronicotinamide adenine dinucleotide | intracellular | - | - | -
fluoroacetaldehyde:NAD+ oxidoreductase | H2O + fluoroacetaldehyde + NAD(+) ⇌ 2 H(+) + NADH(2-) + fluoroacetate | intracellular | 1.2.1.69 | - | -
hydrogen:NAD+, ferredoxin oxidoreductase | 5 H(+) + NADH(2-) + 2 reduced ferredoxin ⇌ 2 oxidized ferredoxin + NAD(+) + 2 H2 | intracellular | 1.12.1.4 | MetaCyc_GHAC_105_MONOMER or MetaCyc_GHAC_107_MONOMER or MetaCyc_GHAC_108_MONOMER or MetaCyc_GHAC_276_MONOMER | -
hydrogen:ferredoxin oxidoreductase | 2 H(+) + reduced ferredoxin ⇌ oxidized ferredoxin + H2 | intracellular | 1.12.7.2, 1.12.99.- | MetaCyc_GHAC_105_MONOMER or MetaCyc_GHAC_107_MONOMER or MetaCyc_GHAC_108_MONOMER or MetaCyc_GHAC_276_MONOMER | -
MNXR57132_i | H(+) + CO(2) + reduced ferredoxin ⇌ oxidized ferredoxin + H2O + carbon monoxide | intracellular | 1.2.7.4 | - | -
Hydrogen:NAD+ oxidoreductase | H(+) + NADH(2-) ⇌ NAD(+) + H2 | intracellular | 1.12.1.2, 1.8.1.15 | MetaCyc_GHAC_276_MONOMER | -